Pathway: Fructose and mannose metabolism - Sphingobium sp. RSMS
KEGG pathway sprs00051
Organism: Sphingobium sp. RSMS (Prokaryotes > Bacteria > Alphaproteobacteria > Sphingobium)
Projected from a reference pathway through KEGG orthologs, so not all of it need apply to this organism.
Class: Metabolism > Carbohydrate metabolism

GDP-Man biosynthesis, Fru-6P => GDP-Man (module M01000, complete in this genome)
Step 1: D-Fructose 6-phosphate <=> D-Mannose 6-phosphate. D-Mannose 6-phosphate <=> D-Fructose 6-phosphate (R00772, EC 5.3.1.8). Catalysed by mannose-6-phosphate isomerase: EGM87_12090; mannose-1-phosphate guanylyltransferase / mannose-6-phosphate isomerase: EGM87_12420.
Step 2: D-Mannose 6-phosphate <=> D-Mannose 1-phosphate (R01818, EC 5.4.2.8). Catalysed by phosphomannomutase: EGM87_14385.
Step 3: D-Mannose 1-phosphate => GDP-mannose. GTP + D-Mannose 1-phosphate <=> Diphosphate + GDP-mannose (R00885, EC 2.7.7.13). Catalysed by mannose-1-phosphate guanylyltransferase / mannose-6-phosphate isomerase: EGM87_12420.

GDP-D-Rha biosynthesis, GDP-Man => GDP-D-Rha (module M01018, partly present)
Step 1: GDP-mannose => GDP-4-dehydro-6-deoxy-D-mannose. Reaction R00888. No gene is listed for this step.
Step 2: GDP-4-dehydro-6-deoxy-D-mannose <=> GDP-6-deoxy-D-mannose. GDP-6-deoxy-D-mannose + NAD+ <=> GDP-4-dehydro-6-deoxy-D-mannose + NADH + H+ (R03397, EC 1.1.1.281). Catalysed by GDP-4-dehydro-6-deoxy-D-mannose reductase: EGM87_12005. Alternatively: GDP-6-deoxy-D-mannose + NADP+ <=> GDP-4-dehydro-6-deoxy-D-mannose + NADPH + H+ (R03399, EC 1.1.1.281). Catalysed by GDP-4-dehydro-6-deoxy-D-mannose reductase: EGM87_12005.

Further reactions
- D-Fructose => D-Fructose 6-phosphate. ATP + D-Fructose <=> ADP + D-Fructose 6-phosphate (R00760, EC 2.7.1.4). Catalysed by fructokinase: EGM87_12080.
- D-Fructose 1,6-bisphosphate => D-Fructose 6-phosphate. D-Fructose 1,6-bisphosphate + H2O <=> D-Fructose 6-phosphate + Orthophosphate (R00762, EC 3.1.3.11). Catalysed by fructose-1,6-bisphosphatase I: EGM87_08990; fructose-1,6-bisphosphatase II / sedoheptulose-1,7-bisphosphatase: glpX (EGM87_17510).
- D-Fructose 1,6-bisphosphate <=> D-Glyceraldehyde 3-phosphate. D-Fructose 1,6-bisphosphate <=> Glycerone phosphate + D-Glyceraldehyde 3-phosphate (R01068, EC 4.1.2.13). Catalysed by fructose-bisphosphate aldolase, class I: EGM87_08240.
- D-Glyceraldehyde 3-phosphate <=> Glycerone phosphate (R01015, EC 5.3.1.1). Catalysed by triosephosphate isomerase (TIM): tpiA (EGM87_02410).
- D-Fructose 1-phosphate <=> Glycerone phosphate + D-Glyceraldehyde (R02568, EC 4.1.2.13). Catalysed by fructose-bisphosphate aldolase, class I: EGM87_08240.
- D-Mannose => D-Mannose 6-phosphate. Protein N(pi)-phospho-L-histidine + D-Mannose <=> Protein histidine + D-Mannose 6-phosphate (R02630, EC 2.7.1.191). Catalysed by mannose PTS system EIIA component: EGM87_09560.
- D-Allose 6-phosphate <=> D-Allulose 6-phosphate (R09030, EC 5.3.1.6). Catalysed by ribose 5-phosphate isomerase B: rpiB (EGM87_04200).
- L-Fucose => L-Fucono-1,5-lactone. L-Fucose + NAD+ <=> L-Fucono-1,5-lactone + NADH + H+ (R08926, EC 1.1.1.122). Catalysed by D-threo-aldose 1-dehydrogenase: EGM87_14160.
- D-Mannitol 1-phosphate <=> Mannitol. D-Mannitol 1-phosphate + H2O <=> Mannitol + Orthophosphate (R02167, EC 3.1.3.22). Catalysed by mannitol-1-/sugar-/sorbitol-6-phosphatase: EGM87_18810.

Compounds on the reference map, across all species
D-Fructose 6-phosphate; D-Fructose; GDP-mannose; Glycerone phosphate; D-Glyceraldehyde 3-phosphate; D-Mannose; (S)-Lactate; L-Sorbose; alpha-D-Glucose; D-Mannose 6-phosphate; GDP-L-fucose; D-Fructose 1,6-bisphosphate; Mannitol; (S)-Lactaldehyde; Mannan; L-Rhamnose; D-Glyceraldehyde; D-Mannose 1-phosphate; D-Mannitol 1-phosphate; beta-D-Fructose 2,6-bisphosphate; D-Sorbitol; L-Rhamnulose; GDP-D-mannuronate; L-Fucose; D-Fructose 1-phosphate; Sorbitol 6-phosphate; L-Fuculose 1-phosphate; L-Rhamnulose 1-phosphate; GDP-4-dehydro-6-deoxy-D-mannose; Fructan; D-Allose; L-Fuconate; L-Fuculose; (Alginate)n; L-Rhamnonate; L-Rhamnofuranose; 1,4-beta-D-Mannan; Sorbose 1-phosphate; D-Allose 6-phosphate; GDP-6-deoxy-D-talose; L-Fucose 1-phosphate; L-Rhamnono-1,4-lactone; GDP-6-deoxy-D-mannose; beta-D-Fructose 2-phosphate; 2-Dehydro-3-deoxy-L-fuconate; 2-Dehydro-3-deoxy-L-rhamnonate; (beta-D-Mannuronate)n; Oligouronide with 4-deoxy-alpha-L-erythro-hex-4-enopyranuronosyl group; ADP-mannose; 2-(alpha-D-Mannosyl)-3-phosphoglycerate; 2-O-(alpha-D-Mannosyl)-D-glycerate; L-Fucono-1,5-lactone; D-Allulose 6-phosphate; 2,4-Diketo-3-deoxy-L-fuconate; beta-L-Fucopyranose

Modules complete in this genome
- GDP-Man biosynthesis, Fru-6P => GDP-Man (M01000)

Related pathways
- Glycolysis / Gluconeogenesis; Galactose metabolism; Ascorbate and aldarate metabolism; Amino sugar and nucleotide sugar metabolism; Pyruvate metabolism
